alpha-Linolenic acid metabolism - Vibrio sp. sp1
KEGG pathway vip00592
Organism: Vibrio sp. sp1 (Prokaryotes > Bacteria > other Gammaproteobacteria > Vibrio)
Projected from a reference pathway through KEGG orthologs, so not all of it need apply to this organism.
Class: Metabolism > Lipid metabolism

## Reactions
- 3-Oxo-OPC8-CoA => OPC6-CoA. OPC6-CoA + Acetyl-CoA <=> CoA + 3-Oxo-OPC8-CoA (R07891, EC 2.3.1.16). Catalysed by acetyl-CoA acyltransferase: fadI (H9L11_02160), fadA (H9L11_06970).
- 3-Oxo-OPC6-CoA => OPC4-CoA. OPC4-CoA + Acetyl-CoA <=> CoA + 3-Oxo-OPC6-CoA (R07895, EC 2.3.1.16). Catalysed by acetyl-CoA acyltransferase: fadI, fadA.
- 3-Oxo-OPC4-CoA => (+)-7-Isojasmonic acid CoA. (+)-7-Isojasmonic acid CoA + Acetyl-CoA <=> CoA + 3-Oxo-OPC4-CoA (R07899, EC 2.3.1.16). Catalysed by acetyl-CoA acyltransferase: fadI, fadA.

## Other genes on the map
- H9L11_21605: phospholipase
